folate transformations II in Hoylesella buccalis ATCC 35310
Subsystem of Generated by homology with MetaCyc database (JunGeng/Microbiota-D3), a genome-scale metabolic model of Hoylesella buccalis ATCC 35310. It holds 8 reactions and 9 genes.

1. serine hydroxymethyltransferase;5,10-methylenetetrahydrofolate:glycine hydroxymethyltransferase, EC 2.1.2.1
   L-serine + H4PteGlun <-> glycine + (-)CH2H4folate + H2O  (system)
   Genes: WP_004347676.1
   Rhea 15484; KEGG R00945

2. gcv system;glycine decarboxylase;glycine cleavage complex
   glycine + NAD+ + H4PteGlun <-> ammonium + CO2 + (-)CH2H4folate + NADH  (system)
   Genes: WP_004348587.1 or WP_004348588.1 or WP_004348590.1
   Rhea 27761; KEGG R01221

3. dTMP synthase;thymidylate synthase;5,10-methylenetetrahydrofolate:dUMP C-methyltransferase, EC 2.1.1.45
   dUMP + (-)CH2H4folate -> DIHYDROFOLATE-GLU-N + dTMP  (system)
   Genes: WP_004350931.1
   Rhea 12105; KEGG R02101

4. dihydrofolate reductase, EC 1.5.1.3
   DIHYDROFOLATE-GLU-N + NADPH + H+ -> NADP+ + H4PteGlun  (system)
   Genes: WP_004350934.1
   Rhea 15011; KEGG R00939

5. formate--tetrahydrofolate ligase;formate:tetrahydrofolate ligase;formyltetrahydrofolate synthetase;formate:tetrahydropteroylpolyglutamate ligase;formate-tetrahydrofolate ligase, EC 6.3.4.3
   ATP + formate + H4PteGlun <-> ADP + FORMYL-THF-GLU-N + phosphate  (system)
   Genes: WP_004349013.1
   Rhea 20224; KEGG R00943

6. methenyl tetrahydrofolate cyclohydrolase;methenyltetrahydrofolate cyclohydrolase;5,10-methenyltetrahydrofolate 5-hydrolase (decyclizing);5,10-methenyl-tetrahydropteroyl-[gamma-Glu] 5-hydrolase (decyclizing), EC 3.5.4.9
   5-10-METHENYL-THF-GLU-N + H2O <-> FORMYL-THF-GLU-N + H+  (system)
   Genes: WP_004348373.1 or WP_040562510.1
   Rhea 23703; KEGG R01655

7. NADP-dependent methylene tetrahydrofolate dehydrogenase;NADP+-dependent methylenetetrahydrofolate dehydrogenase;NADP-dependent methylenetetrahydrofolate dehydrogenase;5,10-methylenetetrahydrofolate:NADP+ oxidoreductase, EC 1.5.1.5
   (-)CH2H4folate + NADP+ <-> 5-10-METHENYL-THF-GLU-N + NADPH  (system)
   Genes: WP_004348373.1
   Rhea 22815; KEGG R01220

8. 5,10-methenyltetrahydrofolate hydrolase
   5-10-METHENYL-THF-GLU-N + H2O -> N5-Formyl-THF-Glu-N + H+  (system)
   Genes: WP_004347676.1
   Rhea 34768; KEGG R02300